One subsystem of Path2Models BMID000000140357, a genome-scale metabolic model of Selenomonas ruminantium subsp. lactilytica (strain NBRC 103574 / TAM6421): 20 reactions and 21 genes.
The model assigns no subsystems; reactions are grouped by the KEGG pathway of their KEGG reaction, so a group may be only a fragment of its pathway. Arrows are two-way because the pipeline did not curate directions.

reaction | equation | compartment | EC | gene rule | PMID
D-fructose-1,6-bisphosphate D-glyceraldehyde-3-phosphate-lyase (glycerone-phosphate-forming) | D-fructofuranose 1,6-bisphosphate(4-) ⇌ D-glyceraldehyde 3-phosphate + glycerone phosphate | intracellular | 4.1.2.13 | SELR_11550 | -
2-dehydro-3-deoxy-D-gluconate-6-phosphate D-glyceraldehyde-3-phosphate-lyase | pyruvate + D-glyceraldehyde 3-phosphate ⇌ 2-dehydro-3-deoxy-6-phosphonato-D-gluconate(3-) | intracellular | 4.1.2.-, 4.1.2.14 | SELR_01350 | -
ATP:2-dehydro-3-deoxy-D-gluconate 6-phosphotransferase | H(+) + 2-dehydro-3-deoxy-6-phosphonato-D-gluconate(3-) + ADP ⇌ ATP + 2-dehydro-3-deoxy-D-gluconate | intracellular | 2.7.1.45 | SELR_01430 | -
2-deoxy-D-ribose-5-phosphate acetaldehyde-lyase (D-glyceraldehyde-3-phosphate-forming) | D-glyceraldehyde 3-phosphate + acetaldehyde ⇌ 2-deoxy-D-ribofuranose 5-phosphate(2-) | intracellular | 4.1.2.4 | SELR_22430 | -
R02750 | H(+) + 2-deoxy-D-ribofuranose 5-phosphate(2-) + ADP ⇌ ATP + Deoxyribose | intracellular | 2.7.1.15 | SELR_25110 | -
2-deoxy-D-ribose 1-phosphate 1,5-phosphomutase | 2-deoxy-alpha-D-ribose 1-phosphate(2-) ⇌ 2-deoxy-D-ribofuranose 5-phosphate(2-) | intracellular | 5.4.2.7 | SELR_22420 | -
Sedoheptulose-7-phosphate:D-glyceraldehyde-3-phosphate glycolaldehyde transferase | sedoheptulose 7-phosphate(2-) + D-glyceraldehyde 3-phosphate ⇌ D-xylulose 5-phosphate(2-) + D-ribose 5-phosphate | intracellular | 2.2.1.1 | SELR_20140 | -
ATP:D-ribose-5-phosphate diphosphotransferase | H(+) + AMP + 5-phosphoribosyl diphosphate ⇌ ATP + D-ribose 5-phosphate | intracellular | 2.7.6.1 | SELR_18920 | -
D-Ribose 1,5-phosphomutase | alpha-D-ribose 1-phosphate(2-) ⇌ D-ribose 5-phosphate | intracellular | 5.4.2.2, 5.4.2.7 | SELR_22420 or SELR_25710 | -
ATP:D-ribose 5-phosphotransferase | H(+) + ADP + D-ribose 5-phosphate ⇌ ATP + beta-D-ribose | intracellular | 2.7.1.15 | SELR_25110 | -
D-ribose-5-phosphate aldose-ketose-isomerase | D-ribulose 5-phosphate(2-) ⇌ D-ribose 5-phosphate | intracellular | 5.3.1.20, 5.3.1.6 | SELR_06230 or SELR_26270 | -
D-Ribulose-5-phosphate 3-epimerase | D-xylulose 5-phosphate(2-) ⇌ D-ribulose 5-phosphate(2-) | intracellular | 5.1.3.1 | SELR_17530 or SELR_23390 or SELR_23430 | -
6-phospho-D-gluconate:NADP+ 2-oxidoreductase (decarboxylating) | CO(2) + D-ribulose 5-phosphate(2-) + NADPH ⇌ 6-phosphonatooxy-D-gluconate + NADP(+) | intracellular | 1.1.1.-, 1.1.1.44 | SELR_00840 | -
ATP:D-Gluconate 6-phosphotransferase | H(+) + 6-phosphonatooxy-D-gluconate + ADP ⇌ ATP + D-gluconate | intracellular | 2.7.1.12 | SELR_00830 | -
D-Fructose 6-phosphate:D-glyceraldehyde-3-phosphate glycolaldehyde transferase | D-xylulose 5-phosphate(2-) + D-erythrose 4-phosphate(2-) ⇌ D-glyceraldehyde 3-phosphate + beta-D-fructofuranose 6-phosphate(2-) | intracellular | 2.2.1.1 | SELR_20140 | -
ATP:D-fructose-6-phosphate 1-phosphotransferase | H(+) + D-fructofuranose 1,6-bisphosphate(4-) + ADP ⇌ ATP + beta-D-fructofuranose 6-phosphate(2-) | intracellular | 2.7.1.11 | SELR_06670 or SELR_25610 or SELR_28140 or SELR_01150 | -
D-Fructose-1,6-bisphosphate 1-phosphohydrolase | H2O + D-fructofuranose 1,6-bisphosphate(4-) ⇌ beta-D-fructofuranose 6-phosphate(2-) + phosphate | intracellular | 3.1.3.11 | SELR_01150 or SELR_06670 or SELR_25610 or SELR_28140 | -
alpha-D-Glucose 6-phosphate ketol-isomerase | beta-D-fructofuranose 6-phosphate(2-) ⇌ alpha-D-glucose 6-phosphate(2-) | intracellular | 5.3.1.9 | SELR_02590 | -
alpha-D-Glucose 6-phosphate ketol-isomerase | alpha-D-glucose 6-phosphate(2-) ⇌ beta-D-glucose 6-phosphate(2-) | intracellular | 5.1.3.15, 5.3.1.9 | SELR_02590 | -
ADP:D-fructose-6-phosphate 1-phosphotransferase | H(+) + AMP + D-fructofuranose 1,6-bisphosphate(4-) ⇌ ADP + beta-D-fructofuranose 6-phosphate(2-) | intracellular | 2.7.1.146 | SELR_01150 or SELR_06670 or SELR_25610 or SELR_28140 | -

Genes: SELR_11550, SELR_06670, SELR_25610, SELR_28140, SELR_01150, SELR_02590, SELR_01350, SELR_25110, SELR_22420, SELR_22430, SELR_18920, SELR_25710, SELR_20140, SELR_06230, SELR_26270, SELR_17530, SELR_23390, SELR_23430, SELR_00840, SELR_01430, SELR_00830

Subsystem: Pentose phosphate pathway